A KEGG organism pathway
Organism: Geobacter sp. FeAm09 (Prokaryotes > Bacteria > Thermodesulfobacteriota > Geobacter)
The steps and any description are KEGG's general ones. This genome's genes are matched to them by orthology.

[Reaction sequence 1]
Step 1: Acetyl-[acyl-carrier protein] + Malonyl-[acyl-carrier protein] => Acetoacetyl-[acp]. Acetyl-[acyl-carrier protein] + Malonyl-[acyl-carrier protein] <=> Acetoacetyl-[acp] + CO2 + Acyl-carrier protein (R04355, EC 2.3.1.179). Catalysed by 3-oxoacyl-[acyl-carrier-protein] synthase II: fabF (FO488_09165), FO488_09775.
Step 2: Acetoacetyl-[acp] => (3R)-3-Hydroxybutanoyl-[acyl-carrier protein]. (3R)-3-Hydroxybutanoyl-[acyl-carrier protein] + NADP+ <=> Acetoacetyl-[acp] + NADPH + H+ (R04533, EC 1.1.1.100). Catalysed by 3-oxoacyl-[acyl-carrier protein] reductase: fabG (FO488_09175), FO488_09780.
Step 3: (3R)-3-Hydroxybutanoyl-[acyl-carrier protein] => But-2-enoyl-[acyl-carrier protein]. (3R)-3-Hydroxybutanoyl-[acyl-carrier protein] <=> But-2-enoyl-[acyl-carrier protein] + H2O (R04428, EC 4.2.1.59). Catalysed by 3-hydroxyacyl-[acyl-carrier-protein] dehydratase: fabZ (FO488_02950), fabZ (FO488_09180), FO488_09765.
Step 4: But-2-enoyl-[acyl-carrier protein] => Butyryl-[acp]. Butyryl-[acp] + NAD+ <=> But-2-enoyl-[acyl-carrier protein] + NADH + H+ (R04429, EC 1.3.1.9). Catalysed by enoyl-[acyl-carrier protein] reductase I: FO488_14590. Alternatively: Butyryl-[acp] + NADP+ <=> But-2-enoyl-[acyl-carrier protein] + NADPH + H+ (R04430, EC 1.3.1.10). Catalysed by enoyl-[acyl-carrier protein] reductase I: FO488_14590.
Step 5: Butyryl-[acp] + Malonyl-[acyl-carrier protein] => 3-Oxohexanoyl-[acp]. Butyryl-[acp] + Malonyl-[acyl-carrier protein] <=> 3-Oxohexanoyl-[acp] + CO2 + Acyl-carrier protein (R04952, EC 2.3.1.179). Catalysed by 3-oxoacyl-[acyl-carrier-protein] synthase II: fabF, FO488_09775.
Step 6: 3-Oxohexanoyl-[acp] => (3R)-3-Hydroxyhexanoyl-[acyl-carrier protein]. (3R)-3-Hydroxyhexanoyl-[acyl-carrier protein] + NADP+ <=> 3-Oxohexanoyl-[acp] + NADPH + H+ (R04953, EC 1.1.1.100). Catalysed by 3-oxoacyl-[acyl-carrier protein] reductase: fabG, FO488_09780.
Step 7: (3R)-3-Hydroxyhexanoyl-[acyl-carrier protein] => trans-Hex-2-enoyl-[acp]. (3R)-3-Hydroxyhexanoyl-[acyl-carrier protein] <=> trans-Hex-2-enoyl-[acp] + H2O (R04954, EC 4.2.1.59). Catalysed by 3-hydroxyacyl-[acyl-carrier-protein] dehydratase: fabZ, FO488_09765.
Step 8: trans-Hex-2-enoyl-[acp] => Hexanoyl-[acp]. Hexanoyl-[acp] + NAD+ <=> trans-Hex-2-enoyl-[acp] + NADH + H+ (R04955, EC 1.3.1.9). Catalysed by enoyl-[acyl-carrier protein] reductase I: FO488_14590. Alternatively: Hexanoyl-[acp] + NADP+ <=> trans-Hex-2-enoyl-[acp] + NADPH + H+ (R04956, EC 1.3.1.10). Catalysed by enoyl-[acyl-carrier protein] reductase I: FO488_14590.
Step 9: Hexanoyl-[acp] + Malonyl-[acyl-carrier protein] => 3-Oxooctanoyl-[acp]. Hexanoyl-[acp] + Malonyl-[acyl-carrier protein] <=> 3-Oxooctanoyl-[acp] + CO2 + Acyl-carrier protein (R04957, EC 2.3.1.179). Catalysed by 3-oxoacyl-[acyl-carrier-protein] synthase II: fabF, FO488_09775.
Step 10: 3-Oxooctanoyl-[acp] => (3R)-3-Hydroxyoctanoyl-[acyl-carrier protein]. (3R)-3-Hydroxyoctanoyl-[acyl-carrier protein] + NADP+ <=> 3-Oxooctanoyl-[acp] + NADPH + H+ (R04536, EC 1.1.1.100). Catalysed by 3-oxoacyl-[acyl-carrier protein] reductase: fabG, FO488_09780.
Step 11: (3R)-3-Hydroxyoctanoyl-[acyl-carrier protein] => trans-Oct-2-enoyl-[acp]. (3R)-3-Hydroxyoctanoyl-[acyl-carrier protein] <=> trans-Oct-2-enoyl-[acp] + H2O (R04537, EC 4.2.1.59). Catalysed by 3-hydroxyacyl-[acyl-carrier-protein] dehydratase: fabZ, FO488_09765.
Step 12: trans-Oct-2-enoyl-[acp] => Octanoyl-[acp]. Octanoyl-[acp] + NAD+ <=> trans-Oct-2-enoyl-[acp] + NADH + H+ (R04958, EC 1.3.1.9). Catalysed by enoyl-[acyl-carrier protein] reductase I: FO488_14590. Alternatively: Octanoyl-[acp] + NADP+ <=> trans-Oct-2-enoyl-[acp] + NADPH + H+ (R04959, EC 1.3.1.10). Catalysed by enoyl-[acyl-carrier protein] reductase I: FO488_14590.
Step 13: Octanoyl-[acp] + Malonyl-[acyl-carrier protein] => 3-Oxodecanoyl-[acp]. Octanoyl-[acp] + Malonyl-[acyl-carrier protein] <=> 3-Oxodecanoyl-[acp] + CO2 + Acyl-carrier protein (R04960, EC 2.3.1.179). Catalysed by 3-oxoacyl-[acyl-carrier-protein] synthase II: fabF, FO488_09775.
Step 14: 3-Oxodecanoyl-[acp] => (3R)-3-Hydroxydecanoyl-[acyl-carrier protein]. (3R)-3-Hydroxydecanoyl-[acyl-carrier protein] + NADP+ <=> 3-Oxodecanoyl-[acp] + NADPH (R04534, EC 1.1.1.100). Catalysed by 3-oxoacyl-[acyl-carrier protein] reductase: fabG, FO488_09780.
Step 15: (3R)-3-Hydroxydecanoyl-[acyl-carrier protein] => trans-Dec-2-enoyl-[acp]. (3R)-3-Hydroxydecanoyl-[acyl-carrier protein] <=> trans-Dec-2-enoyl-[acp] + H2O (R04535, EC 4.2.1.59). Catalysed by 3-hydroxyacyl-[acyl-carrier-protein] dehydratase: fabZ, FO488_09765.
Step 16: trans-Dec-2-enoyl-[acp] => Decanoyl-[acp]. Decanoyl-[acp] + NAD+ <=> trans-Dec-2-enoyl-[acp] + NADH + H+ (R04961, EC 1.3.1.9). Catalysed by enoyl-[acyl-carrier protein] reductase I: FO488_14590. Alternatively: Decanoyl-[acp] + NADP+ <=> trans-Dec-2-enoyl-[acp] + NADPH + H+ (R04962, EC 1.3.1.10). Catalysed by enoyl-[acyl-carrier protein] reductase I: FO488_14590.
Step 17: Decanoyl-[acp] + Malonyl-[acyl-carrier protein] => 3-Oxododecanoyl-[acp]. Decanoyl-[acp] + Malonyl-[acyl-carrier protein] <=> 3-Oxododecanoyl-[acp] + CO2 + Acyl-carrier protein (R04963, EC 2.3.1.179). Catalysed by 3-oxoacyl-[acyl-carrier-protein] synthase II: fabF, FO488_09775.
Step 18: 3-Oxododecanoyl-[acp] => (3R)-3-Hydroxydodecanoyl-[acyl-carrier protein]. (3R)-3-Hydroxydodecanoyl-[acyl-carrier protein] + NADP+ <=> 3-Oxododecanoyl-[acp] + NADPH + H+ (R04964, EC 1.1.1.100). Catalysed by 3-oxoacyl-[acyl-carrier protein] reductase: fabG, FO488_09780.
Step 19: (3R)-3-Hydroxydodecanoyl-[acyl-carrier protein] => trans-Dodec-2-enoyl-[acp]. (3R)-3-Hydroxydodecanoyl-[acyl-carrier protein] <=> trans-Dodec-2-enoyl-[acp] + H2O (R04965, EC 4.2.1.59). Catalysed by 3-hydroxyacyl-[acyl-carrier-protein] dehydratase: fabZ, FO488_09765.
Step 20: trans-Dodec-2-enoyl-[acp] => Dodecanoyl-[acyl-carrier protein]. Dodecanoyl-[acyl-carrier protein] + NAD+ <=> trans-Dodec-2-enoyl-[acp] + NADH + H+ (R04724, EC 1.3.1.9). Catalysed by enoyl-[acyl-carrier protein] reductase I: FO488_14590. Alternatively: Dodecanoyl-[acyl-carrier protein] + NADP+ <=> trans-Dodec-2-enoyl-[acp] + NADPH + H+ (R04725, EC 1.3.1.10). Catalysed by enoyl-[acyl-carrier protein] reductase I: FO488_14590.
Step 21: Dodecanoyl-[acyl-carrier protein] + Malonyl-[acyl-carrier protein] => 3-Oxotetradecanoyl-[acp]. Dodecanoyl-[acyl-carrier protein] + Malonyl-[acyl-carrier protein] <=> 3-Oxotetradecanoyl-[acp] + CO2 + Acyl-carrier protein (R04726, EC 2.3.1.179). Catalysed by 3-oxoacyl-[acyl-carrier-protein] synthase II: fabF, FO488_09775.
Step 22: 3-Oxotetradecanoyl-[acp] => (3R)-3-Hydroxytetradecanoyl-[acyl-carrier protein]. (3R)-3-Hydroxytetradecanoyl-[acyl-carrier protein] + NADP+ <=> 3-Oxotetradecanoyl-[acp] + NADPH + H+ (R04566, EC 1.1.1.100). Catalysed by 3-oxoacyl-[acyl-carrier protein] reductase: fabG, FO488_09780.
Step 23: (3R)-3-Hydroxytetradecanoyl-[acyl-carrier protein] => trans-Tetradec-2-enoyl-[acp]. (3R)-3-Hydroxytetradecanoyl-[acyl-carrier protein] <=> trans-Tetradec-2-enoyl-[acp] + H2O (R04568, EC 4.2.1.59). Catalysed by 3-hydroxyacyl-[acyl-carrier-protein] dehydratase: fabZ, FO488_09765.
Step 24: trans-Tetradec-2-enoyl-[acp] => Tetradecanoyl-[acp]. Tetradecanoyl-[acp] + NAD+ <=> trans-Tetradec-2-enoyl-[acp] + NADH + H+ (R04966, EC 1.3.1.9). Catalysed by enoyl-[acyl-carrier protein] reductase I: FO488_14590. Alternatively: Tetradecanoyl-[acp] + NADP+ <=> trans-Tetradec-2-enoyl-[acp] + NADPH + H+ (R04967, EC 1.3.1.10). Catalysed by enoyl-[acyl-carrier protein] reductase I: FO488_14590.
Step 25: Tetradecanoyl-[acp] + Malonyl-[acyl-carrier protein] => 3-Oxohexadecanoyl-[acp]. Tetradecanoyl-[acp] + Malonyl-[acyl-carrier protein] <=> 3-Oxohexadecanoyl-[acp] + CO2 + Acyl-carrier protein (R04968, EC 2.3.1.179). Catalysed by 3-oxoacyl-[acyl-carrier-protein] synthase II: fabF, FO488_09775.
Step 26: 3-Oxohexadecanoyl-[acp] => (3R)-3-Hydroxypalmitoyl-[acyl-carrier protein]. (3R)-3-Hydroxypalmitoyl-[acyl-carrier protein] + NADP+ <=> 3-Oxohexadecanoyl-[acp] + NADPH + H+ (R04543, EC 1.1.1.100). Catalysed by 3-oxoacyl-[acyl-carrier protein] reductase: fabG, FO488_09780.
Step 27: (3R)-3-Hydroxypalmitoyl-[acyl-carrier protein] => trans-Hexadec-2-enoyl-[acp]. (3R)-3-Hydroxypalmitoyl-[acyl-carrier protein] <=> trans-Hexadec-2-enoyl-[acp] + H2O (R04544, EC 4.2.1.59). Catalysed by 3-hydroxyacyl-[acyl-carrier-protein] dehydratase: fabZ, FO488_09765.
Step 28: trans-Hexadec-2-enoyl-[acp] => Hexadecanoyl-[acp]. Hexadecanoyl-[acp] + NAD+ <=> trans-Hexadec-2-enoyl-[acp] + NADH + H+ (R04969, EC 1.3.1.9). Catalysed by enoyl-[acyl-carrier protein] reductase I: FO488_14590. Alternatively: Hexadecanoyl-[acp] + NADP+ <=> trans-Hexadec-2-enoyl-[acp] + NADPH + H+ (R04970, EC 1.3.1.10). Catalysed by enoyl-[acyl-carrier protein] reductase I: FO488_14590.

[Reaction sequence 2 (genes listed for only part of it)]
Step 1: Acetyl-CoA => Malonyl-CoA. ATP + Acetyl-CoA + HCO3- <=> ADP + Orthophosphate + Malonyl-CoA (R00742, EC 6.4.1.2). Catalysed by acetyl-CoA carboxylase, biotin carboxylase subunit: accC (FO488_11045); acetyl-CoA carboxylase carboxyl transferase subunit alpha: FO488_05140; acetyl-CoA carboxylase carboxyl transferase subunit beta: FO488_06335; acetyl-CoA carboxylase biotin carboxyl carrier protein: accB (FO488_11050).
Step 2: Malonyl-CoA => Malonyl-[acyl-carrier protein]. Malonyl-CoA + Acyl-carrier protein <=> CoA + Malonyl-[acyl-carrier protein] (R01626, EC 2.3.1.39). Catalysed by [acyl-carrier-protein] S-malonyltransferase: fabD (FO488_09185).
Step 3: From the substrate of step 1: Acetyl-CoA => Acetyl-[acyl-carrier protein]. Reaction R01624. No gene is listed for this step.
Step 4: Acetyl-[acyl-carrier protein] + Malonyl-[acyl-carrier protein] => Acetoacetyl-[acp]. Reaction R04355 (fabF, FO488_09775), as in step 1 of reaction sequence 1.
  Alternative to steps 3-4: Acetyl-CoA + Malonyl-[acyl-carrier protein] => Acetoacetyl-[acp]. Acetyl-CoA + Malonyl-[acyl-carrier protein] <=> Acetoacetyl-[acp] + CoA + CO2 (R10707, EC 2.3.1.180). Catalysed by 3-oxoacyl-[acyl-carrier-protein] synthase III: FO488_00940, FO488_09190.

[Further reactions]
  Hexadecanoyl-[acp] => 3-Oxostearoyl-[acp]. Hexadecanoyl-[acp] + Malonyl-[acyl-carrier protein] <=> 3-Oxostearoyl-[acp] + Acyl-carrier protein + CO2 (R07762, EC 2.3.1.179). Catalysed by 3-oxoacyl-[acyl-carrier-protein] synthase II: fabF, FO488_09775.
  3-Oxostearoyl-[acp] => (3R)-3-Hydroxyoctadecanoyl-[acyl-carrier protein]. 3-Oxostearoyl-[acp] + NADPH + H+ <=> (3R)-3-Hydroxyoctadecanoyl-[acyl-carrier protein] + NADP+ (R07763, EC 1.1.1.100). Catalysed by 3-oxoacyl-[acyl-carrier protein] reductase: fabG, FO488_09780.
  (3R)-3-Hydroxyoctadecanoyl-[acyl-carrier protein] => (2E)-Octadecenoyl-[acp]. (3R)-3-Hydroxyoctadecanoyl-[acyl-carrier protein] <=> (2E)-Octadecenoyl-[acp] + H2O (R07764, EC 2.3.1.-, 4.2.1.-). Catalysed by 3-hydroxyacyl-[acyl-carrier-protein] dehydratase: fabZ, FO488_09765.
  (2E)-Octadecenoyl-[acp] => Octadecanoyl-[acyl-carrier protein]. (2E)-Octadecenoyl-[acp] + NADH + H+ <=> Octadecanoyl-[acyl-carrier protein] + NAD+ (R07765, EC 1.3.1.9). Catalysed by enoyl-[acyl-carrier protein] reductase I: FO488_14590.

The pathway described above: Fatty acid metabolism - Geobacter sp. FeAm09
KEGG pathway gef01212
Class: Pathway map

[Modules complete in this genome]
  Fatty acid biosynthesis, initiation (M00082)
  Fatty acid biosynthesis, elongation (M00083)
